Pathway: Sulfoquinovose metabolism - Escherichia coli O78:H11:K80 H10407 (ETEC)
KEGG pathway elh00566
Organism: Escherichia coli O78:H11:K80 H10407 (ETEC) (Prokaryotes > Bacteria > Enterobacteria > Escherichia)
The steps and any description are KEGG's general ones. This genome's genes are matched to them by orthology.

Sulfoquinovose degradation, sulfoglycolytic Embden-Meyerhof pathway, beta-sulfoquinovose => (S)-DHPS (module M01049, complete in this genome):
1. 6-Sulfo-beta-D-quinovose <=> 6-Deoxy-6-sulfo-D-fructose (R10765, EC 5.3.1.31). Catalysed by sulfoquinovose isomerase: ETEC_4150.
2. 6-Deoxy-6-sulfo-D-fructose => 6-Deoxy-6-sulfo-D-fructose 1-phosphate. ATP + 6-Deoxy-6-sulfo-D-fructose <=> ADP + 6-Deoxy-6-sulfo-D-fructose 1-phosphate (R10970, EC 2.7.1.184). Catalysed by sulfofructose kinase: ETEC_4153.
3. 6-Deoxy-6-sulfo-D-fructose 1-phosphate => (2S)-3-Sulfolactaldehyde. 6-Deoxy-6-sulfo-D-fructose 1-phosphate <=> Glycerone phosphate + (2S)-3-Sulfolactaldehyde (R10760, EC 4.1.2.57). Catalysed by sulfofructosephosphate aldolase: ETEC_4151.
4. (2S)-3-Sulfolactaldehyde => (2S)-2,3-Dihydroxypropane-1-sulfonate. (2S)-2,3-Dihydroxypropane-1-sulfonate + NAD+ <=> (2S)-3-Sulfolactaldehyde + NADH + H+ (R10719, EC 1.1.1.373). Catalysed by 4-hydroxybutyrate dehydrogenase / sulfolactaldehyde 3-reductase: ETEC_4152.

Further reactions:
  (2R)-3-Sulfolactate <=> 3-Sulfopyruvate. (2R)-3-Sulfolactate + NAD+ <=> 3-Sulfopyruvate + NADH + H+ (R07136, EC 1.1.1.37). Catalysed by malate dehydrogenase: ETEC_3497.

Other genes on the map:
  ETEC_4147: putative glycosyl hydrolase [K15922; EC 3.2.1.199]

Modules complete in this genome:
  Sulfoquinovose degradation, sulfoglycolytic Embden-Meyerhof pathway, beta-sulfoquinovose => (S)-DHPS (M01049)
